Riboflavin metabolism in an organism or community that the file does not name
Subsystem of SRR9220057.asm1 (Gibbons-Lab/2021_microbiome_course_data), a genome-scale metabolic model of an organism or community that the file does not name. It holds 3 reactions and 9 genes.
The model file names no subsystems; reactions are grouped by the subsystem or pathway that their identifiers have in BiGG, VMH, KEGG or MetaCyc, so a group may be only a fragment of its pathway.

1. Acid phosphatase (FMN) (ACP1_FMN), EC 3.1.3.102, 3.1.3.2
   FMN C17H19N4O9P + H2O => Phosphate + Riboflavin C17H20N4O6  (cytosol)
   Genes: k141_2522_33 or k141_2693_15 or k141_2906_2 or k141_589_46 or k141_710_91

2. GTP cyclohydrolase II (GTPCII)
   GTP + 3 H2O => 2 5 Diamino 6 hydroxy 4 5 phosphoribosylamino pyrimidine + Formate + 2 H+ + Diphosphate  (cytosol)
   Genes: k141_2897_24 or k141_2991_1 or k141_612_32

3. Diaminohydroxyphosphoribosylaminopyrimidine deaminase (DHPPDA)
   2 5 Diamino 6 hydroxy 4 5 phosphoribosylamino pyrimidine + H2O + H+ => 5-Amino-6-(5'-phosphoribosylamino)uracil + Ammonium  (cytosol)
   Genes: k141_333_33